One subsystem of Leptolyngbya_sp.O-77 (paromita98/RECONSTRUCTION-OF-GENOME-SCALE-METABOLIC-MODEL), a genome-scale metabolic model of an organism or community that the file does not name: 4 reactions and 1 gene.

reaction | equation | compartment | EC | gene rule | PMID
L-tyrosine carboxy-lyase (tyramine-forming) | H+ + L-Tyrosine → CO2 + Tyramine | cytosol | 4.1.1.28, 4.1.1.25 | - | -
3,4-Dihydroxy-L-phenylalanine carboxy-lyase | H+ + L-Dopa → CO2 + Dopamine | cytosol | 4.1.1.28, 4.1.1.25 | - | -
S-Adenosyl-L-homocysteine:N-acetylserotonin O-methyltransferase | S-Adenosyl-L-methionine + N-Acetylserotonin ⇌ H+ + S-Adenosyl-homocysteine + Melatonin | cytosol | 2.1.1.4 | NZ_AP017367_1_3668931_3670106 | -
S-Adenosyl-L-methionine:N-acetylserotonin O-methyltransferase | S-Adenosyl-L-methionine + 5-Hydroxyindoleacetate ⇌ H+ + S-Adenosyl-homocysteine + 5-Methoxyindoleacetate | cytosol | 2.1.1.4 | NZ_AP017367_1_3668931_3670106 | -

Subsystem: serotonin and melatonin biosynthesis